Glycine, serine and threonine metabolism in Spirodela polyrhiza
Subsystem of Spirodela_polyrhiza_SEED_model (dengxiao01/model_contorl), a genome-scale metabolic model of Spirodela polyrhiza. It holds 24 reactions and 20 genes.
The model file names no subsystems; reactions are grouped by the subsystem or pathway that their identifiers have in BiGG, VMH, KEGG or MetaCyc, so a group may be only a fragment of its pathway.

reaction | equation | compartment | EC | gene rule | PMID
rxn00275_d0: Glycine:2-oxoglutarate aminotransferase | 2-Oxoglutarate + Glycine ⇌ L-Glutamate + Glyoxalate | stroma_0 | 2.6.1.4, 2.6.1.44 | Spipo27G0002800 or (Spipo15G0005900 or Spipo3G0000600 or Spipo3G0055400 or Spipo27G0002800 or Spipo22G0027800) | -
rxn02914_d0: 3-Phosphoserine:2-oxoglutarate aminotransferase | 2-Oxoglutarate + phosphoserine ⇌ L-Glutamate + 3-Phosphonooxypyruvate | stroma_0 | 2.6.1.52 | Spipo9G0006200 | -
rxn01101_d0: 3-Phospho-D-glycerate:NAD+ 2-oxidoreductase | NAD + 3-Phosphoglycerate ⇌ NADH + H+ + 3-Phosphonooxypyruvate | stroma_0 | 1.1.1.95 | unknown gene | -
rxn00275_m0: Glycine:2-oxoglutarate aminotransferase | 2-Oxoglutarate + Glycine ⇌ L-Glutamate + Glyoxalate | mitochondria_0 | 2.6.1.4, 2.6.1.44 | Spipo15G0005900 or Spipo3G0000600 or Spipo3G0055400 or Spipo27G0002800 or Spipo22G0027800 | -
rxn00337_d0: ATP:L-aspartate 4-phosphotransferase | ATP + L-Aspartate ⇌ ADP + 4-Phospho-L-aspartate | stroma_0 | 2.7.2.4 | Spipo4G0062200 or Spipo26G0008900 | -
rxn01643_d0: L-Aspartate-4-semialdehyde:NADP+ oxidoreductase (phosphorylating) | NADP + Phosphate + L-Aspartate4-semialdehyde ⇌ NADPH + H+ + 4-Phospho-L-aspartate | stroma_0 | 1.2.1.11 | Spipo19G0024600 | -
rxn00420_d0: O phospho L serine phosphohydrolase d0 | H2O + phosphoserine ⇌ Phosphate + L-Serine | stroma_0 | 3.1.3.3 | Spipo7G0052700 | -
rxn00692_d0: 5,10-Methylenetetrahydrofolate:glycine hydroxymethyltransferase | H2O + Glycine + 5-10-Methylenetetrahydrofolate ⇌ L-Serine + Tetrahydrofolate | stroma_0 | 2.1.2.1 | Spipo7G0041200 or Spipo13G0029600 or Spipo2G0125300 or Spipo0G0096900 or Spipo15G0032200 | -
rxn00541_c0: L threonine acetaldehyde lyase glycine forming | L-Threonine ⇌ Glycine + Acetaldehyde | cytosol_0 | 4.1.2.5 | unknown gene | -
rxn00692_c0: 5,10-Methylenetetrahydrofolate:glycine hydroxymethyltransferase | H2O + Glycine + 5-10-Methylenetetrahydrofolate ⇌ L-Serine + Tetrahydrofolate | cytosol_0 | 2.1.2.1 | Spipo7G0041200 or Spipo13G0029600 or Spipo2G0125300 or Spipo0G0096900 or Spipo15G0032200 | -
rxn00425_c0: serine racemase | L-Serine ⇌ D-Serine | cytosol_0 | 5.1.1.10, 5.1.1.18 | Spipo11G0053200 | -
rxn00166_c0: D-serine ammonia-lyase | D-Serine → NH3 + Pyruvate | cytosol_0 | 4.3.1.18 | Spipo11G0053200 | -
rxn00692_m0: 5,10-Methylenetetrahydrofolate:glycine hydroxymethyltransferase | H2O + Glycine + 5-10-Methylenetetrahydrofolate ⇌ L-Serine + Tetrahydrofolate | mitochondria_0 | 2.1.2.1 | Spipo7G0041200 or Spipo13G0029600 or Spipo2G0125300 or Spipo0G0096900 or Spipo15G0032200 | -
rxn01011_d0: D Glycerate NAD plus 2 oxidoreductase d0 | NAD + Glycerate ⇌ NADH + H+ + Hydroxypyruvate | stroma_0 | 1.1.1.26, 1.1.1.29, 1.1.1.81 | Spipo0G0129800 | -
rxn01011_x0: D Glycerate NAD plus 2 oxidoreductase x0 | NAD + Glycerate ⇌ NADH + H+ + Hydroxypyruvate | peroxisome_0 | 1.1.1.26, 1.1.1.29, 1.1.1.81 | Spipo0G0129800 | -
rxn00424_x0: L-Serine:glyoxylate aminotransferase | Glyoxalate + L-Serine ⇌ Glycine + Hydroxypyruvate | peroxisome_0 | 2.6.1.45 | Spipo3G0055400 | -
rxn00275_x0: Glycine:2-oxoglutarate aminotransferase | 2-Oxoglutarate + Glycine ⇌ L-Glutamate + Glyoxalate | peroxisome_0 | 2.6.1.4, 2.6.1.44 | Spipo27G0002800 or (Spipo15G0005900 or Spipo3G0000600 or Spipo3G0055400 or Spipo27G0002800 or Spipo22G0027800) | -
rxn01102_d0: ATP:(R)-glycerate 3-phosphotransferase | ATP + Glycerate → ADP + H+ + 3-Phosphoglycerate | stroma_0 | 2.7.1.31 | unknown gene | -
rxn01301_d0: L-Homoserine:NAD+ oxidoreductase | NAD + L-Homoserine ⇌ NADH + H+ + L-Aspartate4-semialdehyde | stroma_0 | 1.1.1.3 | (Spipo4G0062200 or Spipo26G0008900) or Spipo26G0008900 | -
rxn01302_d0: L-Homoserine:NADP+ oxidoreductase | NADP + L-Homoserine ⇌ NADPH + H+ + L-Aspartate4-semialdehyde | stroma_0 | 1.1.1.3 | (Spipo4G0062200 or Spipo26G0008900) or Spipo26G0008900 | -
rxn01643_c0: L-Aspartate-4-semialdehyde:NADP+ oxidoreductase (phosphorylating) | NADP + Phosphate + L-Aspartate4-semialdehyde ⇌ NADPH + H+ + 4-Phospho-L-aspartate | cytosol_0 | 1.2.1.11 | Spipo19G0024600 | -
rxn19905_d0: homoserine kinase d0 | ATP + L-Homoserine → ADP + H+ + O-Phospho-L-homoserine | stroma_0 | 2.7.1.39 | Spipo16G0025500 | -
rxn01069_d0: O phospho L homoserine phosphate lyase adding waterL threonine forming d0 | H2O + O-Phospho-L-homoserine ⇌ Phosphate + L-Threonine | stroma_0 | 4.2.3.1, 4.2.99.2 | Spipo1G0072100 | -
rxn00737_d0: L threonine ammonia lyase 2 oxobutanoate forming d0 | L-Threonine → NH3 + 2-Oxobutyrate | stroma_0 | 4.3.1.19 | Spipo9G0002700 | -

Genes: Spipo11G0053200, Spipo27G0002800, Spipo15G0005900, Spipo3G0000600, Spipo3G0055400, Spipo22G0027800, Spipo4G0062200, Spipo26G0008900, Spipo7G0052700, Spipo7G0041200, Spipo13G0029600, Spipo2G0125300, Spipo0G0096900, Spipo15G0032200, Spipo9G0002700, Spipo0G0129800, Spipo1G0072100, Spipo19G0024600, Spipo9G0006200, Spipo16G0025500